Cardiolipin Biosynthesis CL(15:0/i-18:0/i-18:0/i-21:0) (SMP0205396)

Organism: Homo sapiens
Category: Metabolic

Summary:
Cardiolipin (CL) is an important component of the inner mitochondrial membrane where it constitutes about 20% of the total lipid composition. It is essential for the optimal function of numerous enzymes that are involved in mitochondrial energy metabolism (Wikipedia). Cardiolipin biosynthesis occurs mainly in the mitochondria, but there also exists an alternative synthesis route for CDP-diacylglycerol that takes place in the endoplasmic reticulum. This second route may supplement this pathway. All membrane-localized enzymes are coloured dark green in the image. First, dihydroxyacetone phosphate (or glycerone phosphate) from glycolysis is used by the cytosolic enzyme glycerol-3-phosphate dehydrogenase [NAD(+)] to synthesize sn-glycerol 3-phosphate. Second, the mitochondrial outer membrane enzyme glycerol-3-phosphate acyltransferase esterifies an acyl-group to the sn-1 position of sn-glycerol 3-phosphate to form 1-acyl-sn-glycerol 3-phosphate (lysophosphatidic acid or LPA). Third, the enzyme 1-acyl-sn-glycerol-3-phosphate acyltransferase converts LPA into phosphatidic acid (PA or 1,2-diacyl-sn-glycerol 3-phosphate) by esterifying an acyl-group to the sn-2 position of the glycerol backbone. PA is then transferred to the inner mitochondrial membrane to continue cardiolipin synthesis. Fourth, magnesium-dependent phosphatidate cytidylyltransferase catalyzes the conversion of PA into CDP-diacylglycerol. Fifth, CDP-diacylglycerol--glycerol-3-phosphate 3-phosphatidyltransferase synthesizes phosphatidylglycerophosphate (PGP). Sixth, phosphatidylglycerophosphatase and protein-tyrosine phosphatase dephosphorylates PGP to form phosphatidylglycerol (PG). Last, cardiolipin synthase catalyzes the synthesis of cardiolipin by transferring a phosphatidyl group from a second CDP-diacylglycerol to PG. It requires a divalent metal cation cofactor.

Reactions among these elements:
1. Dihydroxyacetone phosphate + NADH => Glycerol 3-phosphate + NAD; catalysed by Glycerol-3-phosphate dehydrogenase [NAD(+)], cytoplasmic (GPD1)
2. Pentadecanoyl-CoA + Glycerol 3-phosphate => Coenzyme A + LysoPA(15:0/0:0); catalysed by Glycerol-3-phosphate acyltransferase (GPAM), glycerol-3-phosphate acyltransferase

Proteins:
Glycerol-3-phosphate dehydrogenase [NAD(+)], cytoplasmic (GPD1, P21695); 1-Acyl-sn-glycerol-3-phosphate acyltransferase epsilon (AGPAT5, Q9NUQ2); Phosphatidate cytidylyltransferase 2 (CDS2, O95674); CDP-diacylglycerol--glycerol-3-phosphate 3-phosphatidyltransferase, mitochondrial (PGS1, Q32NB8); Phosphatidylglycerophosphatase and protein-tyrosine phosphatase 1 (PTPMT1, Q8WUK0); Cardiolipin synthase (CRLS1, Q9UJA2); Glycerol-3-phosphate acyltransferase

Genes in the diagram:
GPAM

Metabolites:
CDP-DG(i-18:0/i-21:0); Coenzyme A; Cytidine monophosphate; Cytidine triphosphate; Dihydroxyacetone phosphate; Glycerol 3-phosphate; Hydrogen Ion; Isooctadecanoyl-CoA; LysoPA(15:0/0:0); NAD; NADH; Pentadecanoyl-CoA; PG(16:0/16:0); Phosphate; Pyrophosphate; Water

References:
PMID 16678169, PMID 21173190, PMID 22409430, PMID 18238778, PMID 16460752, PMID 24549054, PMID 7772607, PMID 14702039, PMID 17974005